Cofactor and Prosthetic Group Biosynthesis in Bacteroides thetaiotaomicron VPI-5482
Subsystem of iAH991_rebuilt (Unsaif/metabolic_modelling_advancements), a genome-scale metabolic model of Bacteroides thetaiotaomicron VPI-5482. It holds 90 reactions and 72 genes.

reaction | equation | compartment | EC | gene rule | PMID
ACPS1: acyl-carrier protein synthase | CoA + apoprotein → H+ + acyl carrier protein + Adenosine 3,5-bisphosphate | cytosol | 2.7.8.7 | - | -
ADCL: 4-aminobenzoate synthase | 4-amino-4-deoxychorismate → H+ + pyruvate + 4-Aminobenzoate | cytosol | 4.1.3.38 | BT_0768 | -
DXPS: 1-deoxy-D-xylulose 5-phosphate synthase | H+ + pyruvate + Glyceraldehyde 3-phosphate → CO2 + 1-deoxy-D-xylulose 5-phosphate | cytosol | 2.2.1.7 | BT_1403 or BT_4099 | -
DXPRIi: 1-deoxy-D-xylulose reductoisomerase | H+ + NADPH + 1-deoxy-D-xylulose 5-phosphate → NADP+ + 2-C-methyl-D-erythritol 4-phosphate | cytosol | 1.1.1.267 | BT_2002 | -
MEPCT: 2-C-methyl-D-erythritol 4-phosphate cytidylyltransferase | H+ + CTP + 2-C-methyl-D-erythritol 4-phosphate → Diphosphate + 4-(cytidine 5-diphospho)-2-C-methyl-D-erythritol | cytosol | 2.7.7.60 | BT_1651 or BT_2881 or BT_3923 | -
CDPMEK: 4-(cytidine 5'-diphospho)-2-C-methyl-D-erythritol kinase | ATP(4-) + 4-(cytidine 5-diphospho)-2-C-methyl-D-erythritol → H+ + ADP + 2-phospho-4-(cytidine 5-diphospho)-2-C-methyl-D-erythritol | cytosol | 2.7.1.148 | BT_0624 | -
MECDPS: 2-C-methyl-D-erythritol 2,4-cyclodiphosphate synthase | 2-phospho-4-(cytidine 5-diphospho)-2-C-methyl-D-erythritol → CMP + 2-C-methyl-D-erythritol 2,4-cyclodiphosphate | cytosol | 4.6.1.12 | BT_3884 | -
MECDPDH2: 2C-methyl-D-erythritol 2,4 cyclodiphosphate dehydratase | NADH + 2-C-methyl-D-erythritol 2,4-cyclodiphosphate → H2O + NAD+ + 1-hydroxy-2-methyl-2-(E)-butenyl 4-diphosphate | cytosol | 1.17.7.1 | BT_2517 | -
DMPPS: 1-hydroxy-2-methyl-2-(E)-butenyl 4-diphosphate reductase (dmpp) | H+ + NADH + 1-hydroxy-2-methyl-2-(E)-butenyl 4-diphosphate → H2O + NAD+ + Dimethylallyl diphosphate | cytosol | 1.17.1.2 | BT_2061 | -
DMATT: dimethylallyltranstransf erase | Dimethylallyl diphosphate + Isopentenyl diphosphate → Diphosphate + Geranyl diphosphate | cytosol | 2.5.1.1 | BT_3261 or BT_2058 | -
GRTT: geranyltranstransferase | Isopentenyl diphosphate + Geranyl diphosphate → Diphosphate + Farnesyl diphosphate | cytosol | 2.5.1.10 | BT_3261 or BT_2058 | -
FRTT: trans,trans-Farnesyl-diphosphateisopentenyl -diphosphate | Isopentenyl diphosphate + Farnesyl diphosphate → Diphosphate + Geranylgeranyl diphosphate | cytosol | 2.5.1.29 | BT_3261 or BT_2058 | -
GGTT: geranylgeranyltranstran sferase | Isopentenyl diphosphate + Geranylgeranyl diphosphate → Diphosphate + all-trans-Pentaprenyl diphosphate | cytosol | 2.5.1.81 | BT_3261 or BT_2058 | -
PPTT: trans-pentaprenyltranstransfer ase | Isopentenyl diphosphate + all-trans-Pentaprenyl diphosphate → Diphosphate + all-trans-Hexaprenyl diphosphate | cytosol | 2.5.1.33 | BT_3261 or BT_2058 | -
HEXTT: trans-hexaprenyltranstransfer ase | Isopentenyl diphosphate + all-trans-Hexaprenyl diphosphate → Diphosphate + all-trans-Heptaprenyl diphosphate | cytosol | 2.5.1.30 | BT_3261 or BT_2058 | -
HETT: all-trans-Heptaprenyltransferase | Isopentenyl diphosphate + all-trans-Heptaprenyl diphosphate → Diphosphate + all-trans-Octaprenyl diphosphate | cytosol | 2.5.1.90 | BT_3261 or BT_2058 | -
DHNAOT10: 1,4-dihydroxy-2-naphthoate octaprenyltransferase (demethylmenaquinone 10) | 1,4-Dihydroxy-2-naphthoate + all-trans-Octaprenyl diphosphate → H+ + 2 CO2 + Diphosphate + 2-Demethylmenaquinone 10 | cytosol | - | - | 6102980
AMMQT10: S-adenosylmethione:2-demthylmenaquinone methyltransferase (menaquinone 10) | H+ + S-Adenosyl-L-methionine + 2-Demethylmenaquinone 10 → S-Adenosyl-L-homocysteine + Menaquinol 10 | cytosol | - | BT_0853 or BT_4216 | 6102980
DHNAOT11: 1,4-dihydroxy-2-naphthoate octaprenyltransferase (demethylmenaquinone 11) | 1,4-Dihydroxy-2-naphthoate + all-trans-Octaprenyl diphosphate → H+ + 8 CO2 + Diphosphate + 2-Demethylmenaquinone 11 | cytosol | - | - | 6102980
AMMQT11: S-adenosylmethione:2-demthylmenaquinone methyltransferase (menaquinone 11) | H+ + S-Adenosyl-L-methionine + 2-Demethylmenaquinone 11 → S-Adenosyl-L-homocysteine + Menaquinol 11 | cytosol | - | BT_0853 or BT_4216 | 6102980
DHNAOT4: 1,4-dihydroxy-2-naphthoate octaprenyltransferase | H+ + 1,4-Dihydroxy-2-naphthoate + all-trans-Octaprenyl diphosphate → CO2 + Diphosphate + 2-Demethylmenaquinol 8 | cytosol | 2.5.1.- | BT_2014 or BT_2015 | 6102980
AMMQLT8: S-adenosylmethione:2-demthylmenaquinole methyltransferase (menaquinone 8) | S-Adenosyl-L-methionine + 2-Demethylmenaquinol 8 → H+ + S-Adenosyl-L-homocysteine + Menaquinol 8 | cytosol | 2.1.1.- | BT_0853 or BT_4216 | 6102980
DHNAOT7: 1,4-dihydroxy-2-naphthoate octaprenyltransferase (demethylmenaquinone 7) | 1,4-Dihydroxy-2-naphthoate + all-trans-Octaprenyl diphosphate → H+ + CO2 + Diphosphate + 2-Demethylmenaquinone 7 | cytosol | - | BT_2014 or BT_2015 | 6102980
AMMQT7: S-adenosylmethione:2-demthylmenaquinone methyltransferase (menaquinone 7) | H+ + S-Adenosyl-L-methionine + 2-Demethylmenaquinone 7 → S-Adenosyl-L-homocysteine + Menaquinol 7 | cytosol | - | BT_0853 or BT_4216 | 6102980
DHNAOT9: 1,4-dihydroxy-2-naphthoate octaprenyltransferase (demethylmenaquinone 9) | 1,4-Dihydroxy-2-naphthoate + all-trans-Octaprenyl diphosphate → H+ + CO2 + Diphosphate + 2-Demethylmenaquinone 9 | cytosol | - | BT_2014 or BT_2015 | 6102980
AMMQT9: S-adenosylmethione:2-demthylmenaquinone methyltransferase (menaquinone 9) | H+ + S-Adenosyl-L-methionine + 2-Demethylmenaquinone 9 → S-Adenosyl-L-homocysteine + Menaquinol 9 | cytosol | - | BT_0853 or BT_4216 | 6102980
UDCPDPS: Undecaprenyl diphosphate synthase | 8 Isopentenyl diphosphate + Farnesyl diphosphate → 8 Diphosphate + Undecaprenyl diphosphate | cytosol | 2.5.1.31 | BT_3726 | -
IPDDI: isopentenyl-diphosphate D-isomerase | Isopentenyl diphosphate ⇌ Dimethylallyl diphosphate | cytosol | 5.3.3.2 | BT_3972 | -
DMPPS2: 4-hydroxy-3-methylbut-2-enyl diphosphate reductase (NADP) | H+ + NADPH + 1-hydroxy-2-methyl-2-(E)-butenyl 4-diphosphate → H2O + NADP+ + Dimethylallyl diphosphate | cytosol | 1.17.1.2 | BT_2061 | -
IPDPS: 1-hydroxy-2-methyl-2-(E)-butenyl 4-diphosphate reductase (ipdp) | H+ + NADH + 1-hydroxy-2-methyl-2-(E)-butenyl 4-diphosphate → H2O + NAD+ + Isopentenyl diphosphate | cytosol | 1.17.1.2 | BT_2061 | -
IPDPS2: isopentenyl-diphosphateNAD(P)+ oxidoreductase | H+ + NADPH + 1-hydroxy-2-methyl-2-(E)-butenyl 4-diphosphate → H2O + NADP+ + Isopentenyl diphosphate | cytosol | 1.17.1.2 | BT_2061 | -
PDX5PS: Pyridoxine 5'-phosphate synthase | O-Phospho-4-hydroxy-L-threonine + NAD+ + 1-deoxy-D-xylulose 5-phosphate → 2 H2O + H+ + CO2 + phosphate + NADH + Pyridoxine 5-phosphate | cytosol | 2.6.99.2 | BT_3918 and BT_4374 | -
PDX5POi: pyridoxine 5'-phosphate oxidase | O2 + Pyridoxine 5-phosphate → Hydrogen peroxide + Pyridoxal 5-phosphate | cytosol | 1.4.3.5 | BT_1577 | -
THZPSN: thiazole phosphate synthesis | ATP(4-) + L-Cysteine + L-Tyrosine + 1-deoxy-D-xylulose 5-phosphate → H2O + H+ + L-Alanine + CO2 + AMP + Diphosphate + 4-Hydroxy-benzyl alcohol + 4-Methyl-5-(2-phosphoethyl)-thiazole | cytosol | - | (BT_0648 and BT_0651 and BT_0653 and BT_0649) or (BT_0648 and BT_0651 and BT_0653 and BT_1836) | -
TMPPP: thiamine-phosphate diphosphorylase | H+ + 2-Methyl-4-amino-5-hydroxymethylpyrimidine diphosphate + 4-Methyl-5-(2-phosphoethyl)-thiazole → Diphosphate + Thiamin monophosphate | cytosol | 2.5.1.3 | BT_0652 or BT_0647 | -
AOXSr: 8-amino-7-oxononanoate synthase | H+ + L-Alanine + Pimeloyl-CoA ⇌ CoA + CO2 + 8-Amino-7-oxononanoate | cytosol | 2.3.1.47 | BT_0870 or BT_1443 | 20693992
AMAOTr: adenosylmethionine-8-amino-7-oxononanoate transaminase | 8-Amino-7-oxononanoate + S-Adenosyl-L-methionine ⇌ S-Adenosyl-4-methylthio-2-oxobutanoate + 7,8-Diaminononanoate | cytosol | 2.6.1.62 | BT_1442 | 4853401, 20693992
DBTS: dethiobiotin synthase | CO2 + ATP(4-) + 7,8-Diaminononanoate → 3 H+ + phosphate + ADP + Dethiobiotin | cytosol | 6.3.3.3 | BT_1446 | 4853401
BTS4: Biotin synthase | S-Adenosyl-L-methionine + Dethiobiotin + Sulfur → H+ + 5-Deoxyadenosine + Biotin + L-Methionine | cytosol | 2.8.1.6 | BT_1442 | 4853401, 20693992
5DOAN: 5'-deoxyadenosine nuclosidase | H2O + 5-Deoxyadenosine → 5-deoxyribose + Adenine | cytosol | - | BT_4451 | 21166890
AMMQT8: S-adenosylmethione:2-demthylmenaquinone methyltransferase (menaquinone 8) | H+ + S-Adenosyl-L-methionine + 2-Demethylmenaquinone 8 → S-Adenosyl-L-homocysteine + Menaquinol 8 | cytosol | - | BT_0853 or BT_4216 | 6102980
ASP1DC: aspartate 1-decarboxylase | H+ + L-Aspartate → CO2 + beta-Alanine | cytosol | 4.1.1.15 | BT_4309 | -
PANTS: pantothenate synthase | ATP(4-) + beta-Alanine + (R)-Pantoate → H+ + AMP + Diphosphate + (R)-Pantothenate | cytosol | 6.3.2.1 | BT_4308 | 4853401
PNTK: pantothenate kinase | ATP(4-) + (R)-Pantothenate → H+ + ADP + D-4-Phosphopantothenate | cytosol | 2.7.1.33 | BT_4366 | -
PPNCL2: phosphopantothenate-cysteine ligase | L-Cysteine + CTP + D-4-Phosphopantothenate → H+ + Diphosphate + CMP + N-((R)-4-Phosphopantothenoyl)-L-cysteine | cytosol | 6.3.2.5 | BT_1362 | -
PPCDC: phosphopantothenoylcy steine decarboxylase | H+ + N-((R)-4-Phosphopantothenoyl)-L-cysteine → CO2 + Pantetheine 4-phosphate | cytosol | 4.1.1.36 | BT_1362 | -
PTPAT: Phosphopantetheine adenylyltransferase (EC 2.7.7.3) | H+ + ATP(4-) + Pantetheine 4-phosphate ⇌ Diphosphate + Dephospho-CoA | cytosol | 2.7.7.3 | BT_3034 | -
DPCOAK: dephospho-CoA kinase | ATP(4-) + Dephospho-CoA → H+ + CoA + ADP | cytosol | 2.7.1.24 | BT_4594 | -
PPNCL3: phosphopantothenate-cysteine ligase | ATP(4-) + L-Cysteine + D-4-Phosphopantothenate → H+ + AMP + Diphosphate + N-((R)-4-Phosphopantothenoyl)-L-cysteine | cytosol | 6.3.2.5 | BT_1362 | -
ASPO1: L-aspartate oxidase | H2O + L-Aspartate + O2 → Ammonium + Hydrogen peroxide + Oxaloacetate | cytosol | 1.4.3.16 | BT_3184 | 11863440
ASPO5: L-aspartate oxidase | Fumarate + L-Aspartate → H+ + Iminoaspartate + Succinate | cytosol | 1.4.3.16 | BT_3184 | 11863440
QULNS: quinolinate synthase | Dihydroxyacetone phosphate + Iminoaspartate → 2 H2O + phosphate + Quinolinate | cytosol | 4.1.99.- | BT_3164 | -
ASPO6: L-aspartate oxidase | L-Aspartate + O2 → H+ + Hydrogen peroxide + Iminoaspartate | cytosol | 1.4.3.16 | BT_3184 | -
CBLAT: cob(I)alamin adenosyltransferase | H+ + ATP(4-) + Cob(I)alamin ⇌ Inorganic triphosphate + Adenosylcobalamin | cytosol | 2.5.1.17 | BT_2760 | 148460
DB4PS: 3,4-Dihydroxy-2-butanone-4-phosphate synthase | D-Ribulose 5-phosphate → H+ + 3,4-dihydroxy-2-butanone 4-phosphate + Formate | cytosol | 4.1.99.12 | BT_2416 | -
RBFSa: riboflavin synthase | 3,4-dihydroxy-2-butanone 4-phosphate + 4-(1-D-Ribitylamino)-5-aminouracil → 2 H2O + phosphate + 6,7-Dimethyl-8-(1-D-ribityl)lumazine | cytosol | 2.5.1.9 | BT_4253 | 4853401
RBFSb: riboflavin synthase | 2 6,7-Dimethyl-8-(1-D-ribityl)lumazine → Riboflavin + 4-(1-D-Ribitylamino)-5-aminouracil | cytosol | 2.5.1.9 | BT_1317 | 4853401
RBFK: riboflavin kinase | ATP(4-) + Riboflavin → H+ + ADP + FMN | cytosol | 2.7.1.26 | BT_2543 | -
FMNAT: FMN adenylyltransferase | H+ + ATP(4-) + FMN → Diphosphate + FAD | cytosol | 2.7.7.2 | BT_2543 | -
DHFS: dihydrofolate synthase | L-Glutamate + ATP(4-) + Dihydropteroate → H+ + phosphate + ADP + 7,8-Dihydrofolate | cytosol | 6.3.2.12 | BT_1335 | -
DHPS3: 7,8 dihydropteroate synthase (methanopterin) | 6-hydroxymethyl-dihydropterin pyrophosphate + 4-(B-D-ribofuranosyl)aminobenzene 5-phosphate → Diphosphate + 7,8-dihydropterin-6-ylmethyl-4-(B-D-ribofuranosyl) aminobenzene 5-phosphate | cytosol | 2.5.1.15 | BT_1410 | -
DMQMT: 3-Dimethylubiquinonol 3-methyltransferase | S-Adenosyl-L-methionine + 2-Octaprenyl-3-methyl-5-hydroxy-6-methoxy-1,4-benzoquinol → H+ + S-Adenosyl-L-homocysteine + Ubiquinol-8 | cytosol | 2.1.1.64 | BT_3209 | 893348
E4PD: Erythrose 4-phosphate dehydrogenase | H2O + NAD+ + D-Erythrose 4-phosphate ⇌ 2 H+ + NADH + 4-Phospho-D-erythronate | cytosol | 1.2.1.72 | BT_4263 | -
PERD: Erythronate 4-phosphate (4per) dehydrogenase | NAD+ + 4-Phospho-D-erythronate ⇌ H+ + NADH + 2-Oxo-3-hydroxy-4-phosphobutanoate | cytosol | 1.1.1.290 | BT_3361 | -
OHPBAT: O-Phospho-4-hydroxy-L-threonine:2-oxoglutarate aminotransferase | L-Glutamate + 2-Oxo-3-hydroxy-4-phosphobutanoate ⇌ 2-Oxoglutarate + O-Phospho-4-hydroxy-L-threonine | cytosol | 2.6.1.52 | BT_1153 | -
SEPHCHS: 2-succinyl-5-enolpyruvyl-6-hydroxy-3-cyclohexene-1-carboxylic-acid synthase | H+ + 2-Oxoglutarate + Isochorismate → CO2 + 2-Succinyl-5-enolpyruvyl-6-hydroxy-3-cyclohexene-1-carboxylate | cytosol | 2.2.1.9 | BT_4701 | -
SHCHCS3: 2-succinyl-6-hydroxy-2,4-cyclohexadiene-1-carboxylate synthase | 2-Succinyl-5-enolpyruvyl-6-hydroxy-3-cyclohexene-1-carboxylate → pyruvate + 2-Succinyl-6-hydroxy-2,4-cyclohexadiene-1-carboxylate | cytosol | 4.2.99.20 | - | -
SUCBZS: O-succinylbenzoate-CoA synthase | 2-Succinyl-6-hydroxy-2,4-cyclohexadiene-1-carboxylate → H2O + o-Succinylbenzoate | cytosol | 4.2.1.- | BT_4703 | -
SUCBZL: o-succinylbenzoate-CoA ligase | CoA + ATP(4-) + o-Succinylbenzoate → AMP + Diphosphate + O-Succinylbenzoyl-CoA | cytosol | 6.2.1.26 | BT_4704 | -
NPHS: naphthoate synthase | O-Succinylbenzoyl-CoA → CoA + 1,4-Dihydroxy-2-naphthoate | cytosol | 4.1.3.36 | BT_4702 | -
4HTHRS: 4-Hydroxy-L-threonine synthase | H2O + O-Phospho-4-hydroxy-L-threonine → 4-Hydroxy-L-threonine + phosphate | cytosol | 4.2.3.1 | BT_2401 | -
FOMETR: aminomethyltransferase | H+ + 5-Formyltetrahydrofolate ⇌ H2O + 5,10-Methenyltetrahydrofolate | cytosol | 2.1.2.10 | BT_4584 | -
GTPCI: GTP cyclohydrolase I | H2O + GTP → H+ + 2-Amino-4-hydroxy-6-(erythro-1,2,3-trihydroxypropyl)dihydropteridine triphosphate + Formate | cytosol | 3.5.4.16 | BT_3931 | -
GTPCII: GTP cyclohydrolase II | 3 H2O + GTP → 2 H+ + Diphosphate + Formate + 2,5-Diamino-6-hydroxy-4-(5-phosphoribosylamino)-pyrimidine | cytosol | 3.5.4.25 | BT_2416 | -
DHPPDA: diaminohydroxyphosph oribosylaminopyrimidin e deaminase | H2O + H+ + 2,5-Diamino-6-hydroxy-4-(5-phosphoribosylamino)-pyrimidine → Ammonium + 5-Amino-6-(5-phosphoribosylamino)uracil | cytosol | 3.5.4.26 | BT_3728 | -
APRAUR: 5-amino-6-(5-phosphoribosylamino)uracil reductase | H+ + NADPH + 5-Amino-6-(5-phosphoribosylamino)uracil → NADP+ + 5-Amino-6-(5-phosphoribitylamino)uracil | cytosol | 1.1.1.193 | BT_3728 | -
PMDPHT: pyrimidine phosphatase | H2O + 5-Amino-6-(5-phosphoribitylamino)uracil → phosphate + 4-(1-D-Ribitylamino)-5-aminouracil | cytosol | 3.1.3.- | - | -
GTPDPK: GTP diphosphokinase | ATP(4-) + GTP → H+ + AMP + Guanosine 3-diphosphate 5-triphosphate | cytosol | 2.7.6.5 | BT_0700 or BT_3998 | -
GTPDPDP: guanosine-5'-triphosphate,3'-diphosphate diphosphatase | H2O + Guanosine 3-diphosphate 5-triphosphate → H+ + phosphate + Guanosine 3,5-bis(diphosphate) | cytosol | 3.6.1.40 | BT_0540 | -
PPGPPDP: guanosine-3',5'-bis(diphosphate) 3'-diphosphatase | H2O + Guanosine 3,5-bis(diphosphate) → Diphosphate + GDP | cytosol | 3.1.7.2 | BT_3998 | -
HMPK1: hydroxymethylpyrimidine kinase (ATP) | ATP(4-) + 4-Amino-5-hydroxymethyl-2-methylpyrimidine → H+ + ADP + 4-Amino-2-methyl-5-phosphomethylpyrimidine | cytosol | 2.7.1.49 | BT_0790 | -
PMPK: phosphomethylpyrimidine kinase | ATP(4-) + 4-Amino-2-methyl-5-phosphomethylpyrimidine → ADP + 2-Methyl-4-amino-5-hydroxymethylpyrimidine diphosphate | cytosol | 2.7.4.7 | BT_0790 | -
ICHORS: isochorismate synthase | chorismate ⇌ Isochorismate | cytosol | 5.4.99.6 | BT_4700 | -
MOHMT: 3-methyl-2-oxobutanoate hydroxymethyltransferase | H2O + 3-Methyl-2-oxobutanoate + 5,10-Methylenetetrahydrofolate → 5,6,7,8-Tetrahydrofolate + 2-Dehydropantoate | cytosol | 2.1.2.11 | BT_0698 | -
DPR: 2-dehydropantoate 2-reductase | H+ + NADPH + 2-Dehydropantoate → NADP+ + (R)-Pantoate | cytosol | 1.1.1.169 | BT_2074 or BT_3117 | -
NADDP: NAD diphosphatase | H2O + NAD+ → 2 H+ + AMP + NMN | cytosol | 3.6.1.22 | BT_1544 | -
NADS1: NAD synthase (nh3) | ATP(4-) + Ammonium + Deamino-NAD+ → H+ + NAD+ + AMP + Diphosphate | cytosol | 6.3.1.5 | BT_0205 | -
NAMNPP: nicotinic acid mononucleotide pyrophosphorylase | H2O + ATP(4-) + 5-Phospho-alpha-D-ribose 1-diphosphate + Nicotinate → phosphate + ADP + Diphosphate + Nicotinate D-ribonucleotide | cytosol | 2.4.2.11 | BT_1913 | -
OHPHM: 2-octaprenyl-6-hydroxyphenol methylase | S-Adenosyl-L-methionine + 2-Octaprenyl-6-hydroxyphenol → H+ + S-Adenosyl-L-homocysteine + 2-Octaprenyl-6-methoxyphenol | cytosol | 2.1.1.222 | BT_3209 | 893348
PYAM5PO: pyridoxamine 5'-phosphate oxidase | H2O + O2 + Pyridoxamine 5-phosphate → Ammonium + Hydrogen peroxide + Pyridoxal 5-phosphate | cytosol | 1.4.3.5 | BT_1577 | -

Genes: BT_2401, BT_4451, BT_0768, BT_1442, BT_0853, BT_4216, BT_0870, BT_1443, BT_3728, BT_4309, BT_3184, BT_2760, BT_0624, BT_2416, BT_1446, BT_1335, BT_2014, BT_2015, BT_1410, BT_3261, BT_2058, BT_2061, BT_3209, BT_4594, BT_2074, BT_3117, BT_2002, BT_1403, BT_4099, BT_4263, BT_2543, BT_4584, BT_3931, BT_0540, BT_0700, BT_3998, BT_0790, BT_4700, BT_3972, BT_2517, BT_3884, BT_1651, BT_2881, BT_3923, BT_0698, BT_1544, BT_0205, BT_1913, BT_4702, BT_1153, BT_4308, BT_1577, BT_3918, BT_4374, BT_3361, BT_4366, BT_1362, BT_3034, BT_3164, BT_4253, BT_1317, BT_4701, BT_4704, BT_4703, BT_0648, BT_0651, BT_0653, BT_0649, BT_1836, BT_0652, BT_0647, BT_3726